Escherichia_27 (cgj-tang/MAMBO_MCMC_run): Porphyrin and chlorophyll metabolism
Organism: an organism or community that the file does not name
25 reactions and 18 genes.
The model file names no subsystems; reactions are grouped by the subsystem or pathway that their identifiers have in BiGG, VMH, KEGG or MetaCyc, so a group may be only a fragment of its pathway.

reaction | equation | compartment | EC | gene rule | PMID
S-Adenosyl-L-methionine:uroporphyrin-III C-methyltransferase | 2 H+ + Siroheme ⇌ Sirohydrochlorin + Fe2+ | cytosol_0 | 4.99.1.4 | kb|g.3210.peg.2129 | -
S-Adenosyl-L-methionine:uroporphyrin-III C-methyltransferase | NAD + Precorrin 2 ⇌ NADH + H+ + Sirohydrochlorin | cytosol_0 | 1.3.1.76 | (kb|g.3210.peg.2129) or (kb|g.3210.peg.2129) | -
Fe(II):oxygen oxidoreductase | O2 + 4 H+ + 4 Fe2+ ⇌ 2 H2O + 4 fe3 | cytosol_0 | 1.16.3.1 | kb|g.3210.peg.842 | -
Protoporphyrin ferro-lyase | Protoporphyrin + Fe2+ ⇌ Heme + 2 H+ | cytosol_0 | 4.99.1.1 | kb|g.3210.peg.1172 | -
Heme O synthase | H2O + Heme + Farnesyldiphosphate ⇌ PPi + hemeO | cytosol_0 | 2.5.1.- | kb|g.3210.peg.1442 | -
Nicotinate-nucleotide:dimethylbenzimidazole | Nicotinate ribonucleotide + Dimethylbenzimidazole ⇌ H+ + Niacin + alpha-Ribazole 5'-phosphate | cytosol_0 | 2.4.2.21 | kb|g.3210.peg.2455 | -
alpha-ribazole 5-phosphate phosphatase | H2O + alpha-Ribazole 5'-phosphate → Phosphate + H+ + alpha-Ribazole | cytosol_0 | 3.1.3.73 | kb|g.3210.peg.2667 | -
Adenosylcobalamin 5'-phosphate synthase | alpha-Ribazole + Adenosylcobinamide-GDP ⇌ GMP + Calomide | cytosol_0 | 2.7.8.26 | kb|g.3210.peg.2192 | -
cob(I)alamin adenosyltransferase | ATP + Cbl ⇌ Calomide + Triphosphate | cytosol_0 | 2.5.1.17 | kb|g.3210.peg.8 | -
ATP:cobinamide Cobeta-adenosyltransferase | ATP + Cobinamide ⇌ Triphosphate + Adenosyl cobinamide | cytosol_0 | 2.5.1.17 | kb|g.3210.peg.8 | -
ATP:cob(I)yrinic acid-a,c-diamide Cobeta-adenosyltransferase | ATP + Cob(I)yrinate diamide ⇌ Triphosphate + Adenosyl cobyrinate diamide | cytosol_0 | 2.5.1.17 | kb|g.3210.peg.8 | -
rxn04413 | GTP + Adenosyl cobinamide ⇌ GDP + H+ + Adenosyl cobinamide phosphate | cytosol_0 | 2.7.1.156 | kb|g.3210.peg.2938 | -
Adenosyl cobinamide phosphate guanyltransferase | GTP + H+ + Adenosyl cobinamide phosphate ⇌ PPi + Adenosylcobinamide-GDP | cytosol_0 | 2.7.7.62 | kb|g.3210.peg.2938 | -
Adenosyl cobinamide kinase | ATP + Adenosyl cobinamide ⇌ ADP + H+ + Adenosyl cobinamide phosphate | cytosol_0 | 2.7.1.156 | kb|g.3210.peg.2938 | -
5-Aminolevulinate hydro-lyase(adding 5-aminolevulinate and | 2 5-Aminolevulinate → 2 H2O + H+ + Porphobilinogen | cytosol_0 | 4.2.1.24 | kb|g.3210.peg.1277 | -
Porphobilinogen ammonia-lyase (polymerizing) | H2O + 4 Porphobilinogen → 4 NH3 + Hydroxymethylbilane | cytosol_0 | 2.5.1.61, 4.3.1.8 | kb|g.3210.peg.1965 | -
Hydroxymethylbilane hydro-lyase(cyclizing) | Hydroxymethylbilane ⇌ H2O + UroporphyrinogenIII | cytosol_0 | 4.2.1.75 | kb|g.3210.peg.1868 | -
S-Adenosyl-L-methionine:uroporphyrin-III C-methyltransferase | 2 S-Adenosyl-L-methionine + UroporphyrinogenIII ⇌ 2 S-Adenosyl-homocysteine + 2 H+ + Precorrin 2 | cytosol_0 | 2.1.1.107 | kb|g.3210.peg.2129 | -
Uroporphyrinogen-III carboxy-lyase | 4 H+ + UroporphyrinogenIII ⇌ 4 CO2 + CoproporphyrinogenIII | cytosol_0 | 4.1.1.37 | kb|g.3210.peg.863 | -
coproporphyrinogen-III:S-adenosyl-L-methionine | 2 S-Adenosyl-L-methionine + CoproporphyrinogenIII ⇌ 2 CO2 + 2 L-Methionine + ProtoporphyrinogenIX + 2 5'-Deoxyadenosine | cytosol_0 | 1.3.98.3, 1.3.99.22 | kb|g.3210.peg.2360 | -
Coproporphyrinogen:oxygen oxidoreductase(decarboxylating) | O2 + 2 H+ + CoproporphyrinogenIII ⇌ 2 H2O + 2 CO2 + ProtoporphyrinogenIX | cytosol_0 | 1.3.3.3 | kb|g.3210.peg.4335 | -
Uroporphyrinogen I carboxy-lyase | 4 H+ + UroporphyrinogenI ⇌ 4 CO2 + CoproporphyrinogenI | cytosol_0 | 4.1.1.37 | kb|g.3210.peg.863 | -
(S)-4-Amino-5-oxopentanoate 4,5-aminomutase | 5-Aminolevulinate ⇌ L-Glutamate1-semialdehyde | cytosol_0 | 5.4.3.8 | kb|g.3210.peg.3171 | -
L-glutamate-semialdehyde: NADP+ | NADPH + H+ + L-Glutamyl-tRNA-Glu ⇌ NADP + L-Glutamate1-semialdehyde + tRNA-Glu | cytosol_0 | 1.2.1.70 | kb|g.3210.peg.3203 | -
L-Glutamate:tRNA(Glu) ligase (AMP-forming) | ATP + L-Glutamate + H+ + tRNA-Glu → PPi + AMP + L-Glutamyl-tRNA-Glu | cytosol_0 | 6.1.1.17, 6.1.1.24 | kb|g.3210.peg.4303 | -

Genes: kb|g.3210.peg.2129, kb|g.3210.peg.2455, kb|g.3210.peg.1277, kb|g.3210.peg.2938, kb|g.3210.peg.863, kb|g.3210.peg.8, kb|g.3210.peg.2360, kb|g.3210.peg.3171, kb|g.3210.peg.1442, kb|g.3210.peg.2667, kb|g.3210.peg.842, kb|g.3210.peg.1965, kb|g.3210.peg.3203, kb|g.3210.peg.4303, kb|g.3210.peg.1172, kb|g.3210.peg.2192, kb|g.3210.peg.1868, kb|g.3210.peg.4335